One subsystem of filtered-Reactions.tbl (DriesClose/Validation-PaRMMoSaHN), a genome-scale metabolic model of an organism or community that the file does not name: 3 reactions and 3 genes.

1. L-Glutamate:NAD+ oxidoreductase (deaminating), EC 1.4.1.2
   H2O + NAD + L-Glutamate <=> H+ + NH3 + NADH + 2-Oxoglutarate  (cytosol)
   Genes: KMAKEL_18005
   KEGG R00243; MetaNetX MNXR100085

2. beta-alanine:2-oxoglutarate aminotransferase, EC 2.6.1.19
   2-Oxoglutarate + beta-Alanine <=> L-Glutamate + 3-Oxopropanoate  (cytosol)
   KEGG R00908; MetaNetX MNXR95862

3. 4-Aminobutanoate:2-oxoglutarate aminotransferase, EC 2.6.1.19
   2-Oxoglutarate + GABA <=> L-Glutamate + 4-Oxobutanoate  (cytosol)
   Genes: KMAKEL_05580 or KMAKEL_13670
   KEGG R01648; MetaNetX MNXR95186

Subsystem: 4-aminobutanoate degradation V